pyruvate fermentation to (R)-acetoin I in an organism or community that the file does not name
Subsystem of filtered-Reactions.tbl (DriesClose/Validation-PaRMMoSaHN), a genome-scale metabolic model of an organism or community that the file does not name. It holds 7 reactions and 2 genes.

reaction | equation | compartment | EC | gene rule | PMID
pyruvate:pyruvate acetaldehydetransferase (decarboxylating) | 2 Pyruvate + H+ → CO2 + ALCTT | cytosol | 2.2.1.6, 4.1.3.18 | OCPOBL_03995 or OCPOBL_27655 | -
2-Acetolactate pyruvate-lyase (carboxylating) | ALCTT + TPP ⇌ Pyruvate + 2-Hydroxyethyl-ThPP | cytosol | 2.2.1.6, 4.1.3.18 | OCPOBL_03995 or OCPOBL_27655 | -
pyruvate:thiamin diphosphate acetaldehydetransferase (decarboxylating) | Pyruvate + H+ + TPP → CO2 + 2-Hydroxyethyl-ThPP | cytosol | 2.2.1.6, 4.1.3.18 | OCPOBL_03995 or OCPOBL_27655 | -
(S)-2-Aceto-2-hydroxybutanoate pyruvate-lyase (carboxylating) | 2-Hydroxyethyl-ThPP + 2-Oxobutyrate ⇌ TPP + 2-Aceto-2-hydroxybutanoate | cytosol | 2.2.1.6, 4.1.3.18 | OCPOBL_03995 or OCPOBL_27655 | -
(S)-2-Acetolactate pyruvate-lyase (carboxylating) | TPP + (2S)-2-hydroxy-2-methyl-3-oxobutanoate ⇌ Pyruvate + 2-Hydroxyethyl-ThPP | cytosol | 2.2.1.6, 4.1.3.18 | OCPOBL_03995 or OCPOBL_27655 | -
pyruvate:2-oxobutanoate acetaldehydetransferase (decarboxylating) | Pyruvate + H+ + 2-Oxobutyrate → CO2 + 2-Aceto-2-hydroxybutanoate | cytosol | 2.2.1.6, 4.1.3.18 | OCPOBL_03995 or OCPOBL_27655 | -
pyruvate:pyruvate acetaldehydetransferase (decarboxylating) | 2 Pyruvate + H+ → CO2 + (2S)-2-hydroxy-2-methyl-3-oxobutanoate | cytosol | 2.2.1.6, 4.1.3.18 | OCPOBL_03995 or OCPOBL_27655 | -

Genes: OCPOBL_03995, OCPOBL_27655